Lactobacillus acidipiscis strain ACA-DC 1533 (Tjmoutinho/Lactobacillus): Atrazine degradation
Organism: Ligilactobacillus acidipiscis
4 reactions and 2 genes.
The model file names no subsystems; reactions are grouped by the subsystem or pathway that their identifiers have in BiGG, VMH, KEGG or MetaCyc, so a group may be only a fragment of its pathway.

- H2O + H+ + Cyromazine <-> NH3 + N-Cyclopropylammeline in the cytosol. rxn04779 (EC 3.5.4.-), encoded by 89059_._5_._peg_._1398.
- H2O + H+ + N-Cyclopropylammeline <-> NH3 + N-Cyclopropylammelide in the cytosol. rxn04780 (EC 3.5.4.-), encoded by 89059_._5_._peg_._1398.
- H2O + H+ + N-Cyclopropylammelide <-> Cyanuric acid + Cyclopropylamine in the cytosol. rxn04781 (EC 3.5.4.-), encoded by 89059_._5_._peg_._1398.
- H2O + Biuret <-> NH3 + Allophanate in the cytosol. biuret amidohydrolase (EC 3.5.1.84), encoded by 89059_._5_._peg_._1414.